AGORA2 Corynebacterium matruchotii ATCC 14266: Glutamate metabolism
Organism: Corynebacterium matruchotii ATCC 14266
6 reactions and 6 genes.

reaction | equation | compartment | EC | gene rule | PMID
GLUR: glutamate racemase | D-Glutamate <-> L-glutamate | cytosol | 5.1.1.3 | murI | -
GLNS: Glutamine Synthetase | ATP + L-glutamate + Ammonium -> ADP + L-glutamine + H+ + phosphate | cytosol | 6.3.1.2 | HMPREF0299_RS07900 or glnA | -
GLUOX: L-Glutamate:NADP+ oxidoreductase (transaminating) | 2 L-glutamate + NADP+ <-> 2-Oxoglutarate + L-glutamine + H+ + NADPH | cytosol | 1.4.1.13 | unknown gene and HMPREF0299_RS03480 | -
GLUDy: glutamate dehydrogenase (NADP) | L-glutamate + H2O + NADP+ <-> 2-Oxoglutarate + H+ + NADPH + Ammonium | cytosol | 1.4.1.4 | gdhA | -
P5CD: 1-pyrroline-5-carboxylate dehydrogenase | 1-Pyrroline-5-carboxylate + 2 H2O + NAD+ -> L-glutamate + H+ + NADH | cytosol | 1.5.1.12 | HMPREF0299_RS12080 | -
PUTA3: 1-pyrroline-5-carboxylate dehydrogenase | L-Glutamate 5-semialdehyde + H2O + NAD+ -> L-glutamate + 2 H+ + NADH | cytosol | 1.5.1.12 | HMPREF0299_RS12080 | -